Drug metabolism in Escherichia coli TA143
Subsystem of AGORA2 Escherichia coli TA143, a genome-scale metabolic model of Escherichia coli TA143, version 2.01. It holds 185 reactions and 4 genes.

1. 1-hydroxy S-ibuprofen beta-glucuronidase (1HIBUP_S_GLCAASE)
   1-hydroxy S-ibuprofen-glucuronide + H2O => 1-hydroxy S-ibuprofen + D-glucuronate + H+  (cytosol)
   Genes: 656437.3.1828_56.peg

2. 1-OH-midazolam-glucuronide beta-glucuronidase (1HMDGLUC_GLCAASE)
   1-OH-midazolam-glucuronide + H2O => 1-OH-midazolam + D-glucuronate  (cytosol)
   Genes: 656437.3.1828_56.peg

3. 2-hydroxy-atorvastatin-acyl-glucuronide beta-glucuronidase (2HATVACIDGLUC_GLCAASE)
   2-hydroxy-atorvastatin-acyl-glucuronide + H2O => 2-hydroxy-atorvastatin-acid / ortho-hydroxy-atorvastatin acid + D-glucuronate + H+  (cytosol)
   Genes: 656437.3.1828_56.peg

4. 2-hydroxy-atorvastatin-lactone-glucuronide beta-glucuronidase (2HATVLACGLUC_GLCAASE)
   2-hydroxy-atorvastatin-lactone-glucuronide + H2O => 2-hydroxy-atorvastatin-lactone / ortho-hydroxy-atorvastatin lactone + D-glucuronate  (cytosol)
   Genes: 656437.3.1828_56.peg

5. 2-hydroxy-S-ibuprofen beta-glucuronidase (2HIBUP_S_GLCAASE)
   2-hydroxy S-ibuprofen-glucuronide + H2O => 2-hydroxy-S-ibuprofen + D-glucuronate + H+  (cytosol)
   Genes: 656437.3.1828_56.peg

6. 2-Hydroxy Carbamazepine Glucuronide beta-glucuronidase (2OH_CBZ_GLC_GLCAASE)
   2-Hydroxy Carbamazepine Glucuronide + H2O => 2-Hydroxycarbamazepine + D-glucuronate  (cytosol)
   Genes: 656437.3.1828_56.peg

7. 2-Hydroxymetronidazole Glucuronide beta-glucuronidase (2OH_MTZ_GLC_GLCAASE)
   2-Hydroxymetronidazole Glucuronide + H2O => 2-Hydroxymetronidazole + D-glucuronate  (cytosol)
   Genes: 656437.3.1828_56.peg

8. 3-hydroxy S-ibuprofen beta-glucuronidase (3HIBUP_S_GLCAASE)
   3-hydroxy S-ibuprofen-glucuronide + H2O => 3-hydroxy S-ibuprofen + D-glucuronate + H+  (cytosol)
   Genes: 656437.3.1828_56.peg

9. 3-Hydroxy Carbamazepine Glucuronide beta-glucuronidase (3OH_CBZ_GLC_GLCAASE)
   3-Hydroxy Carbamazepine Glucuronide + H2O => 3-Hydroxycarbamazepine + D-glucuronate  (cytosol)
   Genes: 656437.3.1828_56.peg

10. 3-Hydroxydesloratadine Glucuronide beta-glucuronidase (3OH_DLOR_GLC_GLCAASE)
   3-Hydroxydesloratadine Glucuronide + H2O => 3-Hydroxydesloratadine + D-glucuronate  (cytosol)
   Genes: 656437.3.1828_56.peg

11. 3-Hydroxy N-Desethylamiodarone Glucuronide (3-Hydroxy_MDEA_Glc) (M15) beta-glucuronidase (3OH_MDEA_GLC_GLCAASE)
   3-Hydroxy N-Desethylamiodarone Glucuronide (3-Hydroxy_MDEA_Glc) (M15) + H2O => 3-Hydroxy N-Desethylamiodarone (3-Hydroxy_MDEA) (M8) + D-glucuronate  (cytosol)
   Genes: 656437.3.1828_56.peg

12. 3-Hydroxymorphinan O-Glucuronide beta-glucuronidase (3OH_MXN_GLC_GLCAASE)
   3-Hydroxymorphinan O-Glucuronide + H2O => 3-Hydroxymorphinan + D-glucuronate  (cytosol)
   Genes: 656437.3.1828_56.peg

13. 4-Dehydroxytempol 1-O-Glucuronide beta-glucuronidase (4DH_TPNO_1GLC_GLCAASE)
   4-Dehydroxytempol 1-O-Glucuronide + H2O => 4-Dehydroxytempol + D-glucuronate + H+  (cytosol)
   Genes: 656437.3.1828_56.peg

14. 4-OH-midazolam-glucuronide beta-glucuronidase (4HMDGLUC_GLCAASE)
   4-OH-midazolam-glucuronide + H2O => 4-OH-midazolam + D-glucuronate  (cytosol)
   Genes: 656437.3.1828_56.peg

15. 4-Hydroxydiclofenac Glucuronide beta-glucuronidase (4OH_DCF_GLC_GLCAASE)
   4-Hydroxydiclofenac Glucuronide + H2O => 4-Hydroxydiclofenac + D-glucuronate + H+  (cytosol)
   Genes: 656437.3.1828_56.peg

16. 4-Hydroxybenzyl Ketoprofen Glucuronide beta-glucuronidase (4OH_KP_GLC_GLCAASE)
   4-Hydroxybenzyl Ketoprofen Glucuronide + H2O => 4-Hydroxybenzyl Ketoprofen + D-glucuronate + H+  (cytosol)
   Genes: 656437.3.1828_56.peg

17. 4-Hydroxy Levamisole Glucuronide beta-glucuronidase (4OH_LEVOLE_GLC_GLCAASE)
   4-Hydroxy Levamisole Glucuronide + H2O => 4-Hydroxy Levamisole (M1) + D-glucuronate  (cytosol)
   Genes: 656437.3.1828_56.peg

18. 4-Hydroxymethamphetamine Glucuronide beta-glucuronidase (4OH_METH_GLC_GLCAASE)
   4-Hydroxymethamphetamine Glucuronide + H2O => 4-Hydroxymethamphetamine + D-glucuronate + H+  (cytosol)
   Genes: 656437.3.1828_56.peg

19. 4-Hydroxypropranolol Glucuronide beta-glucuronidase (4OH_PROPL_GLC_GLCAASE)
   4-Hydroxypropranolol Glucuronide + H2O => 4-Hydroxypropanolol + D-glucuronate  (cytosol)
   Genes: 656437.3.1828_56.peg

20. 4-Hydroxy Triazolam Glucuronide beta-glucuronidase (4OH_TRZ_GLC_GLCAASE)
   4-Hydroxy Triazolam Glucuronide + H2O => 4-Hydroxytriazolam + D-glucuronate  (cytosol)
   Genes: 656437.3.1828_56.peg

21. 4-Hydroxyvoriconazole Glucuronide beta-glucuronidase (4OH_VCZ_GLC_GLCAASE)
   4-Hydroxyvoriconazole Glucuronide + H2O => 4-Hydroxyvoriconazole + D-glucuronate + H+  (cytosol)
   Genes: 656437.3.1828_56.peg

22. Dihydrouracil Dehydrogenase (NADP) (5,6-dihydro-fluorouracil) (56DFURADH)
   5,6-Dihydro-5-fluorouracil + NADP+ <=> 5-Fluorouracil + H+ + NADPH  (cytosol)
   Genes: 656437.3.2414_36.peg

23. 5-hydroxy-fluvastatin-glucuronide beta-glucuronidase (5OHFVSGLU_GLCAASE)
   5-hydroxy-fluvastatin-glucuronide + H2O => 5-hydroxy-fluvastatin + D-glucuronate  (cytosol)
   Genes: 656437.3.1828_56.peg

24. 5-Hydroxy-Sulfapyridine-O-Glucuronide beta-glucuronidase (5OH_SULFP_GLC_GLCAASE)
   5-Hydroxy-Sulfapyridine-O-Glucuronide + H2O => 5-Hydroxy-Sulfapyridine + D-glucuronate + H+  (cytosol)
   Genes: 656437.3.1828_56.peg

25. 6-beta-OH-gliclazide-glucuronide beta-glucuronidase (6BHGLZGLC_GLCAASE)
   6-beta-OH-gliclazide-glucuronide + H2O => 6-beta-OH-gliclazide + D-glucuronate  (cytosol)
   Genes: 656437.3.1828_56.peg

26. 6-hydroxy-fluvastatin-glucuronide beta-glucuronidase (6OHFVSGLU_GLCAASE)
   6-hydroxy-fluvastatin-glucuronide + H2O => 6-hydroxy-fluvastatin + D-glucuronate  (cytosol)
   Genes: 656437.3.1828_56.peg

27. 7-beta-OH-gliclazide beta-glucuronidase (7BHGLZ_GLCAASE)
   7-beta-OH-gliclazide-glucuronide + H2O => 7-beta-OH-gliclazide + D-glucuronate  (cytosol)
   Genes: 656437.3.1828_56.peg

28. 7-hydroxy-Efavirenz Glucuronide beta-glucuronidase (7OH_EFV_GLC_GLCAASE)
   7-hydroxy-Efavirenz Glucuronide + H2O => 7-hydroxy-Efavirenz + D-glucuronate + H+  (cytosol)
   Genes: 656437.3.1828_56.peg

29. 8 14-Dihydroxyefavirenz Glucuronide beta-glucuronidase (814DIOH_EFV_GLC_GLCAASE)
   8,14-Dihydroxyefavirenz Glucuronide + H2O => 8,14-Dihydroxyefavirenz + D-glucuronate + H+  (cytosol)
   Genes: 656437.3.1828_56.peg

30. 8-hydroxy-Efavirenz Glucuronide beta-glucuronidase (8OH_EFV_GLC_GLCAASE)
   8-hydroxy-Efavirenz Glucuronide + H2O => 8-hydroxy-Efavirenz + D-glucuronate + H+  (cytosol)
   Genes: 656437.3.1828_56.peg

31. 5-aminosalicylic acid acetylation (AC5ASAc)
   5-Aminosalicylic Acid (Mesalamine) + Acetyl-CoA => N-Acetyl-5-Aminosalicylic Acid + CoA  (cytosol)
   Genes: 656437.3.1679_48.peg

32. Acetaminophen glucuronide beta-glucuronidase (ACMPGLU_GLCAASE)
   Acetaminophen glucuronide + H2O => acetaminophen/ paracetamol + D-glucuronate  (cytosol)
   Genes: 656437.3.1828_56.peg

33. Acetaminophen Glucuronide beta-glucuronidase (ACMP_GLC_GLCAASE)
   Acetaminophen Glucuronide + H2O => acetaminophen/ paracetamol + D-glucuronate  (cytosol)
   Genes: 656437.3.1828_56.peg

34. Acetyl 4-Aminobenzoylglycine Glucuronide beta-glucuronidase (AC_AMN_B_GLY_GLC_GLCAASE)
   Acetyl 4-Aminobenzoylglycine Glucuronide + H2O => Acetyl 4-Aminobenzoylglycine + D-glucuronate  (cytosol)
   Genes: 656437.3.1828_56.peg

35. Glycerone Phosphate Phosphohydrolase (Fostamatinib), periplasmatic (ALKP_R788epp)
   O2 [periplasm] + R788 (Fostamatinib) [periplasm] => CO2 [periplasm] + H+ [cytosol] + phosphate [cytosol] + R406 [periplasm]

36. 4-Hydroxyalprazolam Glucuronide beta-glucuronidase (ALPZ_4OH_GLC_GLCAASE)
   4-Hydroxyalprazolam Glucuronide + H2O => 4-Hydroxyalprazolam + D-glucuronate  (cytosol)
   Genes: 656437.3.1828_56.peg

37. Alpha-Hydroxyalprazolam Glucuronide beta-glucuronidase (ALPZ_AOH_GLC_GLCAASE)
   Alpha-Hydroxyalprazolam Glucuronide + H2O => Alpha-Hydroxyalprazolam + D-glucuronate  (cytosol)
   Genes: 656437.3.1828_56.peg

38. Desmethylalfentanil Glucuronide (AM14 Glucuronide) beta-glucuronidase (AM14_GLC_GLCAASE)
   Desmethylalfentanil Glucuronide (AM14 Glucuronide) + H2O => Desmethylalfentanil (AM14) + D-glucuronate + H+  (cytosol)
   Genes: 656437.3.1828_56.peg

39. AM1c-glucuronide (cyclosporine) beta-glucuronidase (AM1CGLC_GLCAASE)
   AM1c-glucuronide (cyclosporine) + H2O => AM1c (cyclosporine) + D-glucuronate  (cytosol)
   Genes: 656437.3.1828_56.peg

40. N-(4-Hydroxyphenyl)Propanamide Glucuronide (AM5 Glucuronide) beta-glucuronidase (AM5_GLC_GLCAASE)
   N-(4-Hydroxyphenyl)Propanamide Glucuronide (AM5 Glucuronide) + H2O => N-(4-Hydroxyphenyl)Propanamide (AM5) + D-glucuronate + H+  (cytosol)
   Genes: 656437.3.1828_56.peg

41. Desmethylnoralfentanil Glucuronide (AM6 Glucuronide) beta-glucuronidase (AM6_GLC_GLCAASE)
   Desmethylnoralfentanil Glucuronide (AM6 Glucuronide) + H2O => Desmethylnoralfentanil (AM6) + D-glucuronate + H+  (cytosol)
   Genes: 656437.3.1828_56.peg

42. Carboxylamiodarone Glucuronide (M19) beta-glucuronidase (AMIO_C_GLC_GLCAASE)
   Carboxylamiodarone Glucuronide (M19) + H2O => Carboxylamiodarone (M12) + D-glucuronate + H+  (cytosol)
   Genes: 656437.3.1828_56.peg

43. Amiodarone Glucuronide (M16) beta-glucuronidase (AMIO_GLC_GLCAASE)
   Amiodarone Glucuronide (M16) + H2O => Amiodarone + D-glucuronate + H+  (cytosol)
   Genes: 656437.3.1828_56.peg

44. Amantadine M6 Glucuronide beta-glucuronidase (AMNTD_M6_GLC_GLCAASE)
   Amantadine M6 Glucuronide + H2O => Oxidation Product Of M3 M6 + D-glucuronate  (cytosol)
   Genes: 656437.3.1828_56.peg

45. 4-Aminobenzoylglycine Glucuronide beta-glucuronidase (AMN_B_GLY_GLC_GLCAASE)
   4-Aminobenzoylglycine Glucuronide + H2O => 4-Aminobenzoylglycine + D-glucuronate  (cytosol)
   Genes: 656437.3.1828_56.peg

46. atorvastatin-acyl-glucuronide / G2 beta-glucuronidase (ATVACYLGLUC_GLCAASE)
   atorvastatin-acyl-glucuronide / G2 => atorvastatin-lactone + D-glucuronate  (cytosol)
   Genes: 656437.3.1828_56.peg

47. atorvastatin-ether-glucuronide -G1 beta-glucuronidase (ATVETHGLUC_GLCAASE)
   atorvastatin-ether-glucuronide -G1 + 2 H2O => atorvastatin-acid + 2 D-glucuronate  (cytosol)
   Genes: 656437.3.1828_56.peg

48. atorvastatin-lactone-ether-glucuronide / G3 beta-glucuronidase (ATVLACGLUC_GLCAASE)
   atorvastatin-lactone-ether-glucuronide / G3 + H2O => atorvastatin-lactone + D-glucuronate  (cytosol)
   Genes: 656437.3.1828_56.peg

49. Bis-(P-Hydroxy-Phenyl)-Pyridyl-2-Methane Glucuronide beta-glucuronidase (BHPM_GLC_GLCAASE)
   Bis-(P-Hydroxy-Phenyl)-Pyridyl-2-Methane Glucuronide + H2O => (Bis-(P-Hydroxyphenyl)-Pyridyl-2-Methane + D-glucuronate + H+  (cytosol)
   Genes: 656437.3.1828_56.peg

50. BILR M10 beta-glucuronidase (BILR_M10_GLCAASE)
   BILR M10 + H2O => BILR 355 + D-glucuronate + H+  (cytosol)
   Genes: 656437.3.1828_56.peg

51. BILR M12 beta-glucuronidase (BILR_M12_GLCAASE)
   BILR M12 + H2O => BILR M7 + D-glucuronate + H+  (cytosol)
   Genes: 656437.3.1828_56.peg

52. BILR M15 beta-glucuronidase (BILR_M15_GLCAASE)
   BILR M15 + H2O => BILR M14 + D-glucuronate + H+  (cytosol)
   Genes: 656437.3.1828_56.peg

53. BILR M16 beta-glucuronidase (BILR_M16_GLCAASE)
   BILR M16 + H2O => BILR 355 + D-glucuronate + H+  (cytosol)
   Genes: 656437.3.1828_56.peg

54. Bosentan Glucuronide beta-glucuronidase (BSN_GLC_GLCAASE)
   Bosentan Glucuronide + H2O => Bosentan + D-glucuronate + H+  (cytosol)
   Genes: 656437.3.1828_56.peg

55. Benzoic Acid Glucuronide beta-glucuronidase (BZ_GLC_GLCAASE)
   Benzoic Acid Glucuronide + H2O => benzoate + D-glucuronate + H+  (cytosol)
   Genes: 656437.3.1828_56.peg

56. Chloramphenicol Microbiota nitroreduction, periplasmatic (CAP_NRepp)
   Chloramphenicol [periplasm] + H+ [cytosol] + NADPH [cytosol] <=> H2O [cytosol] + NADP+ [cytosol] + Nitrosochloramphenicol [periplasm]

57. S-carboxy ibuprofen beta-glucuronidase (CARIBUP_S_GLCAASE)
   S-carboxy ibuprofen glucuronide + H2O => S-carboxy ibuprofen + D-glucuronate + H+  (cytosol)
   Genes: 656437.3.1828_56.peg

58. Carbamazepine Glucuronide beta-glucuronidase (CBZ_GLC_GLCAASE)
   Carbamazepine Glucuronide + H2O => Carbamazepine + D-glucuronate  (cytosol)
   Genes: 656437.3.1828_56.peg

59. Cytochrome Cbb3 oxidase (Ubiquinol), periplasmatic (CCOuqpp)
   4 H+ [cytosol] + 0.5 O2 [cytosol] + Ubiquinol-8 [cytosol] => H2O [cytosol] + 4 H+ [periplasm] + Ubiquinone-8 [cytosol]

60. CD6168 Glucuronide beta-glucuronidase (CD6168_GLC_GLCAASE)
   CD6168 Glucuronide + H2O => CD6168 + D-glucuronate + 2 H+  (cytosol)
   Genes: 656437.3.1828_56.peg

61. Chloramphenicol 3-Glucuronide beta-glucuronidase (CHLPHNCL_GLC_GLCAASE)
   Chloramphenicol 3-Glucuronide + H2O => Chloramphenicol + D-glucuronate  (cytosol)
   Genes: 656437.3.1828_56.peg

62. Carboxycelecoxib Glucuronide beta-glucuronidase (CLCXB_C_GLC_GLCAASE)
   Carboxycelecoxib Glucuronide + H2O => Carboxycelecoxib + D-glucuronate + H+  (cytosol)
   Genes: 656437.3.1828_56.peg

63. Celecoxib Glucuronide beta-glucuronidase (CLCXB_GLC_GLCAASE)
   Celecoxib Glucuronide + H2O => Celecoxib + D-glucuronate  (cytosol)
   Genes: 656437.3.1828_56.peg

64. Clopidogrel Acyl-Beta-D-Glucuronide beta-glucuronidase (CLOBI_GLC_GLCAASE)
   Clopidogrel Acyl-Beta-D-Glucuronide + H2O => Clopidogrel Carboxylic Acid + D-glucuronate  (cytosol)
   Genes: 656437.3.1828_56.peg

65. cerivastatin-M1-glucuronide beta-glucuronidase (CVM1GLUC_GLCAASE)
   cerivastatin-M1-glucuronide + H2O => cerivastatin-M1 + D-glucuronate  (cytosol)
   Genes: 656437.3.1828_56.peg

66. cerivastatin-M23-glucuronide beta-glucuronidase (CVM23GLUC_GLCAASE)
   cerivastatin-M23-glucuronide + H2O => cerivastatin-M23 + D-glucuronate  (cytosol)
   Genes: 656437.3.1828_56.peg

67. Clonazepam Microbiota nitroreduction, periplasmatic (CZP_NRepp)
   Clonazepam [periplasm] + 3 H+ [cytosol] + 3 NADPH [cytosol] <=> 7-Aminoclonazepam [periplasm] + 2 H2O [cytosol] + 3 NADP+ [cytosol]

68. Deaminated Amiodarone Glucuronide (M14) beta-glucuronidase (DAA_GLC_GLCAASE)
   Deaminated Amiodarone Glucuronide (M14) + H2O => Deaminated Amiodarone (M5) + D-glucuronate  (cytosol)
   Genes: 656437.3.1828_56.peg

69. Diclofenac Acyl Glucuronide beta-glucuronidase (DCF_GLC_GLCAASE)
   Diclofenac Acyl Glucuronide + H2O => Diclofenac + D-glucuronate + H+  (cytosol)
   Genes: 656437.3.1828_56.peg

70. Di-N-Desethylamiodarone Glucuronide Conjugate (DDEA_Glc) beta-glucuronidase (DDEA_GLC_GLCAASE)
   Di-N-Desethylamiodarone Glucuronide Conjugate (DDEA_Glc) + H2O => Di-N-Desethylamiodarone (DDEA) + D-glucuronate  (cytosol)
   Genes: 656437.3.1828_56.peg

71. Desmethylastemozole Glucuronide beta-glucuronidase (DES_ASTZL_GLC_GLCAASE)
   Desmethylastemozole Glucuronide + H2O => Desmethylastemizole + D-glucuronate  (cytosol)
   Genes: 656437.3.1828_56.peg

72. Digoxin 16-Glucuronide beta-glucuronidase (DIGOXIN_GLC_GLCAASE)
   Digoxin 16-Glucuronide + H2O => Digoxin + D-glucuronate + H+  (cytosol)
   Genes: 656437.3.1828_56.peg

73. Deleobuvir Glucuronide beta-glucuronidase (DLB_GLC_GLCAASE)
   Deleobuvir Glucuronide + H2O => Deleobuvir + D-glucuronate + 2 H+  (cytosol)
   Genes: 656437.3.1828_56.peg

74. Donepezil Metabolite M11 beta-glucuronidase (DNPZ_M11_GLCAASE)
   Donepezil Metabolite M11 + H2O => 6-O-Desmethyldonepezil + D-glucuronate  (cytosol)
   Genes: 656437.3.1828_56.peg

75. Donepezil Metabolite M12 beta-glucuronidase (DNPZ_M12_GLCAASE)
   Donepezil Metabolite M12 + H2O => 5-O-Desmethyl Donepezil + D-glucuronate  (cytosol)
   Genes: 656437.3.1828_56.peg

76. Donepezil Metabolite M13 beta-glucuronidase (DNPZ_M13_GLCAASE)
   Donepezil Metabolite M13 + H2O => Donepezil Metabolite M9 + D-glucuronate  (cytosol)
   Genes: 656437.3.1828_56.peg

77. Donepezil Metabolite M14 beta-glucuronidase (DNPZ_M14_GLCAASE)
   Donepezil Metabolite M14 + H2O => Donepezil Metabolite M9 + D-glucuronate  (cytosol)
   Genes: 656437.3.1828_56.peg

78. Etravarine Dihydroxylated Glucuronide beta-glucuronidase (DOH_ETR_GLC_GLCAASE)
   Etravarine Dihydroxylated Glucuronide + H2O => Etravarine Dihydroxylated (M4, M5, M6) + D-glucuronate + H+  (cytosol)
   Genes: 656437.3.1828_56.peg

79. Dihydroxyvoriconazole Glucuronide beta-glucuronidase (DOH_VCZ_GLC_GLCAASE)
   Dihydroxyvoriconazole Glucuronide + H2O => Dihydroxyvoriconazole + D-glucuronate + H+  (cytosol)
   Genes: 656437.3.1828_56.peg

80. Dextrorphan O-Glucuronide beta-glucuronidase (DXO_GLC_GLCAASE)
   Dextrorphan O-Glucuronide + H2O => Dextrorphan + D-glucuronate + H+  (cytosol)
   Genes: 656437.3.1828_56.peg

81. Efavirenz Glucuronide beta-glucuronidase (EFV_GLC_GLCAASE)
   Efavirenz Glucuronide + H2O => Efavirenz + D-glucuronate + H+  (cytosol)
   Genes: 656437.3.1828_56.peg

82. Eltrombopag Glucuronide (M2) beta-glucuronidase (ELTR_GLC_GLCAASE)
   Eltrombopag Glucuronide (M2) + H2O => Eltrombopag + D-glucuronate + H+  (cytosol)
   Genes: 656437.3.1828_56.peg

83. Eltrombopag M4 (Glucuronide Conjugate) beta-glucuronidase (ELTR_M4_GLCAASE)
   Eltrombopag M4 (Glucuronide Conjugate) + H2O => D-glucuronate + H+ + Sb_Y (Intermediate Of M4)  (cytosol)
   Genes: 656437.3.1828_56.peg

84. Estradiol-17-glucuronide beta-glucuronidase (ESTRADIOLGLC_GLCAASE)
   17beta-estradiol 3-glucosiduronic acid + H2O => Estradiol c + D-glucuronate + H+  (cytosol)
   Genes: 656437.3.1828_56.peg

85. Estriol-16-glucuronide beta-glucuronidase (ESTRIOLGLC_GLCAASE)
   16-Glucuronide-estriol + H2O => Estriol c + D-glucuronate + H+  (cytosol)
   Genes: 656437.3.1828_56.peg

86. Estrone-3-glucuronide beta-glucuronidase (ESTRONEGLC_GLCAASE)
   estrone 3-glucosiduronic acid + H2O => Estrone cytosol + D-glucuronate + H+  (cytosol)
   Genes: 656437.3.1828_56.peg

87. Ezetimibe Glucuronide beta-glucuronidase (EZTMB_GLC_GLCAASE)
   Ezetimibe Glucuronide + H2O => Ezetimibe + D-glucuronate  (cytosol)
   Genes: 656437.3.1828_56.peg

88. Cytosine Deaminase (5-Fluorocytosine) (FCSND)
   5-Fluorocytosine + H2O + H+ => 5-Fluorouracil + Ammonium  (cytosol)
   Genes: 656437.3.415.peg

89. Cytosine Deaminase (5-Fluorocytosine), periplasmatic (FCSNDepp)
   5-Fluorocytosine + H2O + H+ => 5-Fluorouracil + Ammonium  (periplasm)

90. fluvstatin-glucuronide beta-glucuronidase (FVSGLUC_GLCAASE)
   fluvstatin-glucuronide + H2O => fluvastatin + D-glucuronate  (cytosol)
   Genes: 656437.3.1828_56.peg

91. des-isopropyl-dihydro-fluvastatin-tetranor-glucuronide beta-glucuronidase (FVSTETGLU_GLCAASE)
   des-isopropyl-dihydro-fluvastatin-tetranor-glucuronide + H2O => des-isopropyl-dihydro-fluvastatin-tetranor + D-glucuronate  (cytosol)
   Genes: 656437.3.1828_56.peg

92. Galantamine Glucuronide beta-glucuronidase (GLTMN_GLC_GLCAASE)
   Galantamine Glucuronide + H2O => D-glucuronate + Galantamine  (cytosol)
   Genes: 656437.3.1828_56.peg

93. Gemfibrozil 1-O-Beta-Glucuronide beta-glucuronidase (GMFL_GLC_GLCAASE)
   Gemfibrozil 1-O-Beta-Glucuronide + H2O => D-glucuronate + Gemfibrozil + H+  (cytosol)
   Genes: 656437.3.1828_56.peg

94. M3 Glucuronide beta-glucuronidase (GMFL_MIII_GLC_GLCAASE)
   M3 Glucuronide + H2O => D-glucuronate + Gemfibrozil M3 (Benzoic Acid Metabolite) + H+  (cytosol)
   Genes: 656437.3.1828_56.peg

95. M2 Glucuronide beta-glucuronidase (GMFL_MII_GLC_GLCAASE)
   M2 Glucuronide + H2O => D-glucuronate + Gemfibrozil M2 (Benzyl Alcohol Metabolite) + H+  (cytosol)
   Genes: 656437.3.1828_56.peg

96. M1 Glucuronide beta-glucuronidase (GMFL_MI_GLC_GLCAASE)
   M1 Glucuronide + H2O => D-glucuronate + Gemfibrozil M1 (4-Ring Hydroxylated Metabolite) + H+  (cytosol)
   Genes: 656437.3.1828_56.peg

97. glucuronide-thiomethyl-acetaminophen conjugate beta-glucuronidase (GTACMP_GLCAASE)
   glucuronide-thiomethyl-acetaminophen conjugate + H2O => D-glucuronate + thiomethyl-conjugate-acetaminophen  (cytosol)
   Genes: 656437.3.1828_56.peg

98. H+/K+ Gastric/Non-Gastric P-ATPase And ABC ATPase, periplasmatic (HKtpp), EC 3.6.3.10, 3.6.3.12
   ATP [cytosol] + H2O [cytosol] + potassium [periplasm] => ADP [cytosol] + H+ [periplasm] + potassium [cytosol] + phosphate [cytosol]

99. Hesperetin 3 7-Diglucuronide beta-glucuronidase (HST_37_DIGLC_GLCAASE)
   H2O + Hesperetin 3,7-Diglucuronide => D-glucuronate + Hesperetin 7-O-Glucuronide (Aglycone Of Hesperidin)  (cytosol)
   Genes: 656437.3.1828_56.peg

100. Hesperetin 7-O-Glucuronide (Aglycone Of Hesperidin) beta-glucuronidase (HST_7_GLC_GLCAASE)
   H2O + Hesperetin 7-O-Glucuronide (Aglycone Of Hesperidin) => D-glucuronate + Hesperetin  (cytosol)
   Genes: 656437.3.1828_56.peg

101. Hesperetin 3 7-Diglucuronide beta-glucuronidase (HST_37_DIGLC_GLCAASE2)
   H2O + Hesperetin 3,7-Diglucuronide => D-glucuronate + Hesperetin 3-O-Glucuronide (Aglycone Of Hesperidin)  (cytosol)
   Genes: 656437.3.1828_56.peg

102. Hesperetin 3-O-Glucuronide (Aglycone Of Hesperidin) beta-glucuronidase (HST_3_GLC_GLCAASE)
   H2O + Hesperetin 3-O-Glucuronide (Aglycone Of Hesperidin) => D-glucuronate + Hesperetin  (cytosol)
   Genes: 656437.3.1828_56.peg

103. Hesperetin 3-O-Glucuronide 7-Sulfate beta-glucuronidase (HST_3GLC_7S_GLCAASE)
   H2O + Hesperetin 3-O-Glucuronide 7-Sulfate => D-glucuronate + H+ + Hesperetin 7-O-Sulfate  (cytosol)
   Genes: 656437.3.1828_56.peg

104. Hesperetin 7-O-Glucuronide 3-Sulfate beta-glucuronidase (HST_7GLC_3S_GLCAASE)
   H2O + Hesperetin 7-O-Glucuronide 3-Sulfate => D-glucuronate + H+ + Hesperetin 3-O-Sulfate  (cytosol)
   Genes: 656437.3.1828_56.peg

105. ibuprofen acyl glucuronide beta-glucuronidase (IBUPGLUC_GLCAASE)
   H2O + ibuprofen acyl glucuronide => D-glucuronate + H+ + ibuprofen-S  (cytosol)
   Genes: 656437.3.1828_56.peg

106. Indomethacin Glucuronide beta-glucuronidase (IMN_GLC_GLCAASE)
   H2O + Indomethacin Glucuronide => D-glucuronate + H+ + Indomethacin  (cytosol)
   Genes: 656437.3.1828_56.peg

107. Indanyl Glucuronide M1 beta-glucuronidase (INV_M1_GLCAASE)
   H2O + Indanyl Glucuronide M1 => D-glucuronate + H+ + Indinavir  (cytosol)
   Genes: 656437.3.1828_56.peg

108. 5-aminosalicylic acid acetylation (ISNZDAc)
   Acetyl-CoA + Isoniazid <=> N-Acetylisoniazid + CoA  (cytosol)
   Genes: 656437.3.1679_48.peg

109. Isosorbide 5-Mononitrate 2-Beta-D-Glucuronide beta-glucuronidase (ISOSORBIDE_5MN_GLC_GLCAASE)
   H2O + Isosorbide 5-Mononitrate 2-Beta-D-Glucuronide => D-glucuronate + Isosorbide 5-Mononitrate  (cytosol)
   Genes: 656437.3.1828_56.peg

110. Ketoprofen Glucuronide beta-glucuronidase (KPROFEN_GLC_GLCAASE)
   H2O + Ketoprofen Glucuronide => D-glucuronate + H+ + Ketoprofen (2-(3-Benzoylphenyl)Propionic Acid)  (cytosol)
   Genes: 656437.3.1828_56.peg

111. Losartan-N1-glucuronide beta-glucuronidase (LSTN1GLUC_GLCAASE)
   H2O + Losartan-N1-glucuronide => D-glucuronate + H+ + Losartan  (cytosol)
   Genes: 656437.3.1828_56.peg

112. Losartan-M4 (glucuronide derivative) beta-glucuronidase (LSTNM4_GLCAASE)
   H2O + Losartan-M4 (glucuronide derivative) => D-glucuronate + H+ + Losartan-E3174/ losartan-M6  (cytosol)
   Genes: 656437.3.1828_56.peg

113. Losartan-N2-glucuronide / Losartan-M7 beta-glucuronidase (LSTNM7_GLCAASE)
   H2O + Losartan-N2-glucuronide / Losartan-M7 => D-glucuronate + H+ + Losartan  (cytosol)
   Genes: 656437.3.1828_56.peg

114. Midazolam-glucuronide beta-glucuronidase (MDZGLC_GLCAASE)
   H2O + Midazolam-Glucuronide => D-glucuronate + H+ + Midazolam  (cytosol)
   Genes: 656437.3.1828_56.peg

115. Midazolam Glucuronide beta-glucuronidase (MDZ_GLC_GLCAASE)
   H2O + Midazolam Glucuronide => D-glucuronate + Midazolam  (cytosol)
   Genes: 656437.3.1828_56.peg

116. Misonidazole Glucuronide beta-glucuronidase (MISO_GLC_GLCAASE)
   H2O + Misonidazole Glucuronide => D-glucuronate + Misonidazole  (cytosol)
   Genes: 656437.3.1828_56.peg

117. Morphine 3-Glucuronide beta-glucuronidase (MRPHN_3GLC_GLCAASE)
   H2O + Morphine 3-Glucuronide => D-glucuronate + H+ + Morphine  (cytosol)
   Genes: 656437.3.1828_56.peg

118. Morphine 6-Glucuronide beta-glucuronidase (MRPHN_6GLC_GLCAASE)
   H2O + Morphine 6-Glucuronide => D-glucuronate + H+ + Morphine  (cytosol)
   Genes: 656437.3.1828_56.peg

119. Metronidazole Beta-D-Glucuronide beta-glucuronidase (MTZ_GLC_GLCAASE)
   H2O + Metronidazole Beta-D-Glucuronide => D-glucuronate + Metronidazole  (cytosol)
   Genes: 656437.3.1828_56.peg

120. Nisoldipine (M5) Glucuronide beta-glucuronidase (NSLDP_M5_GLC_GLCAASE)
   H2O + Nisoldipine (M5) Glucuronide => D-glucuronate + H+ + Nisoldipine (M5)  (cytosol)
   Genes: 656437.3.1828_56.peg

121. Norverapamil Glucuronide beta-glucuronidase (NVERP_GLC_GLCAASE)
   H2O + H+ + Norverapamil Glucuronide => D-glucuronate + Norverapamil  (cytosol)
   Genes: 656437.3.1828_56.peg

122. beta-glucuronidase reaction product export Norverapamil, periplasmatic (NVERPtepp)
   Norverapamil [cytosol] => Norverapamil [periplasm]

123. Nitrazepam Microbiota nitroreduction, periplasmatic (NZP_NRepp)
   3 H+ [periplasm] + 3 NADPH [cytosol] + Nitrazepam, Benzalin, Neozepam [periplasm] <=> 7-Amino Nitrozepam [periplasm] + 2 H2O [periplasm] + 3 NADP+ [cytosol]

124. N-Hydroxylated Phenacetin Glucuronide beta-glucuronidase (N_OH_PHTN_GLC_GLCAASE)
   N-Hydroxylated Phenacetin Glucuronide + H2O => N-Hydroxylated Phenacetin + D-glucuronate  (cytosol)
   Genes: 656437.3.1828_56.peg

125. O-Desmethylepigalantamine Glucuronide beta-glucuronidase (ODSM_EGLTMN_GLC_GLCAASE)
   H2O + O-Desmethylepigalantamine Glucuronide => D-glucuronate + O-Desmethylepigalantamine  (cytosol)
   Genes: 656437.3.1828_56.peg

126. O-Desmethylgalantamine Glucuronide beta-glucuronidase (ODSM_GLTMN_GLC_GLCAASE)
   H2O + O-Desmethylgalantamine Glucuronide => D-glucuronate + O-Desmethylgalantamine  (cytosol)
   Genes: 656437.3.1828_56.peg

127. Etravarine Monohydroxylated Glucuronide (M7) beta-glucuronidase (OH_ETR_GLC_GLCAASE)
   H2O + Etravarine Monohydroxylated Glucuronide (M7) => D-glucuronate + H+ + Etravarine Monohydroxylated (M1, M2, M3)  (cytosol)
   Genes: 656437.3.1828_56.peg

128. Phenobarbital O-Glucuronide beta-glucuronidase (OH_PBL_GLC_GLCAASE)
   H2O + Phenobarbital O-Glucuronide => D-glucuronate + P-Hydroxyphenobarbital  (cytosol)
   Genes: 656437.3.1828_56.peg

129. 3-(3-Hydroxyphenyl)Propionate Glucuronide beta-glucuronidase (PHPPA_GLC_GLCAASE)
   H2O + 3-(3-Hydroxyphenyl)Propionate Glucuronide => D-glucuronate + p-hydroxyphenylpropionic acid  (cytosol)
   Genes: 656437.3.1828_56.peg

130. Phenacetin Glucuronide beta-glucuronidase (PHTN_GLC_GLCAASE)
   H2O + Phenacetin Glucuronide => N-Hydroxylated Phenacetin + D-glucuronate  (cytosol)
   Genes: 656437.3.1828_56.peg

131. Probenecid Acyl Beta-D-Glucuronide beta-glucuronidase (PROB_GLC_GLCAASE)
   H2O + Probenecid Acyl Beta-D-Glucuronide => D-glucuronate + H+ + Probenecid  (cytosol)
   Genes: 656437.3.1828_56.peg

132. Prontosil Glucuronide beta-glucuronidase (PRONT_GLC_GLCAASE)
   H2O + Prontosil Glucuronide => D-glucuronate + Prontosil  (cytosol)
   Genes: 656437.3.1828_56.peg

133. Propranolol Glucuronide beta-glucuronidase (PROPL_GLC_GLCAASE)
   H2O + Propranolol Glucuronide => D-glucuronate + Propranolol  (cytosol)
   Genes: 656437.3.1828_56.peg

134. Paroxetine Mii Glucuronide beta-glucuronidase (PRX_MII_GLC_GLCAASE)
   H2O + Paroxetine Mii Glucuronide => D-glucuronate + H+ + Paroxetine Mii  (cytosol)
   Genes: 656437.3.1828_56.peg

135. Paroxetine Mi Glucuronide beta-glucuronidase (PRX_MI_GLC_GLCAASE)
   H2O + Paroxetine Mi Glucuronide => D-glucuronate + H+ + Paroxetine Mi  (cytosol)
   Genes: 656437.3.1828_56.peg

136. pitavastatin-glucuronide beta-glucuronidase (PTVSTGLUC_GLCAASE)
   2 H2O + pitavastatin-glucuronide => 2 D-glucuronate + 2 H+ + pitavastatin  (cytosol)
   Genes: 656437.3.1828_56.peg

137. pravastatin glucuronide beta-glucuronidase (PVSGLUC_GLCAASE)
   H2O + pravastatin glucuronide => D-glucuronate + pravastatin  (cytosol)
   Genes: 656437.3.1828_56.peg

138. Lactam N-Glucuronide Of R406 beta-glucuronidase (R406_GLC_GLCAASE)
   H2O + Lactam N-Glucuronide Of R406 => D-glucuronate + H+ + R406  (cytosol)
   Genes: 656437.3.1828_56.peg

139. Glucuronide R529 beta-glucuronidase (R529_GLC_GLCAASE)
   H2O + Glucuronide R529 => D-glucuronate + H+ + R529  (cytosol)
   Genes: 656437.3.1828_56.peg

140. Regorafenib-glucuronide beta-glucuronidase (REGFNB_GLC_GLCAASE)
   H2O + regorafenib-N-ß-glucuronide => D-glucuronate + H+ + Regorafenib  (cytosol)
   Genes: 656437.3.1828_56.peg

141. Repaglinide Acyl-Beta-D-Glucuronide beta-glucuronidase (REP_GLC_GLCAASE)
   H2O + Repaglinide Acyl-Beta-D-Glucuronide => D-glucuronate + H+ + Repaglinide  (cytosol)
   Genes: 656437.3.1828_56.peg

142. SKF 104557 Carbamyl Glucuronide beta-glucuronidase (RPN_104557_CB_GLC_GLCAASE)
   H2O + SKF 104557 Carbamyl Glucuronide => CO2 + D-glucuronate + H+ + SKF 104557 (N-Despropyl Ropinirole)  (cytosol)
   Genes: 656437.3.1828_56.peg

143. SKF 96990 Glucuronide beta-glucuronidase (RPN_96990_GLC_GLCAASE)
   H2O + SKF 96990 Glucuronide => D-glucuronate + SKF 96990  (cytosol)
   Genes: 656437.3.1828_56.peg

144. SKF 89124 Glucuronide beta-glucuronidase (RPN_OH_GLC_GLCAASE)
   H2O + SKF 89124 Glucuronide => D-glucuronate + Hydroxy Ropinirole  (cytosol)
   Genes: 656437.3.1828_56.peg

145. rosuvastatin-glucuronide beta-glucuronidase (RSVGLUC_GLCAASE)
   2 H2O + rosuvastatin-glucuronide => 2 D-glucuronate + 2 H+ + rosuvastatin  (cytosol)
   Genes: 656437.3.1828_56.peg

146. R-6-Hydroxywarfarin Glucuronate beta-glucuronidase (R_6OH_WARF_GLC_GLCAASE)
   R-6-Hydroxywarfarin Glucuronate + H2O => R-6-Hydroxywarfarin + D-glucuronate + 2 H+  (cytosol)
   Genes: 656437.3.1828_56.peg

147. R-7-Hydroxy Warfarin Glucuronate beta-glucuronidase (R_7OH_WARF_GLC_GLCAASE)
   R-7-Hydroxy Warfarin Glucuronate + H2O => R-7-Hydroxywarfarin + D-glucuronate + 2 H+  (cytosol)
   Genes: 656437.3.1828_56.peg

148. R-8-Hydroxywarfarin Glucuronate beta-glucuronidase (R_8OH_WARF_GLC_GLCAASE)
   R-8-Hydroxywarfarin Glucuronate + H2O => R-8-Hydroxywarfarin + D-glucuronate + 2 H+  (cytosol)
   Genes: 656437.3.1828_56.peg

149. SCH 488128 beta-glucuronidase (SCH_488128_GLCAASE)
   H2O + SCH 488128 => Ezetimibe + D-glucuronate  (cytosol)
   Genes: 656437.3.1828_56.peg

150. SCH 57871 Glucuronide beta-glucuronidase (SCH_57871_GLC_GLCAASE)
   H2O + SCH 57871 Glucuronide => D-glucuronate + SCH 57871  (cytosol)
   Genes: 656437.3.1828_56.peg

151. Selenate reductase (2-demethylmenaquinone), periplasmatic (SELRdmqpp)
   2-Demethylmenaquinol 8 [cytosol] + selenate [periplasm] => 2-Demethylmenaquinone 8 [cytosol] + H2O [periplasm] + selenite [periplasm]

152. Selenate reductase (Menaquinol), periplasmatic (SELRmqpp)
   Menaquinol 8 [cytosol] + selenate [periplasm] => H2O [periplasm] + Menaquinone 8 [cytosol] + selenite [periplasm]

153. Nw 1689 Acyl Glucuronide beta-glucuronidase (SFND_1689_GLC_GLCAASE)
   H2O + Nw 1689 Acyl Glucuronide => D-glucuronate + H+ + Nw 1689 (N-Dealkylated Safinamide)  (cytosol)
   Genes: 656437.3.1828_56.peg

154. Sulfathiazole Glucuronide beta-glucuronidase (SFTZ_GLC_GLCAASE)
   H2O + Sulfathiazole Glucuronide => D-glucuronate + Sulfathiazole  (cytosol)
   Genes: 656437.3.1828_56.peg

155. simvastatin-acyl-glucuronide beta-glucuronidase (SIMVGLUC_GLCAASE)
   H2O + simvastatin-acyl-glucuronide => D-glucuronate + H+ + simvastatin dihydroxy acid form  (cytosol)
   Genes: 656437.3.1828_56.peg

156. 2-Sulfamoylacetylphenol Glucuronide beta-glucuronidase (SMAP_GLC_GLCAASE)
   H2O + 2-Sulfamoylacetylphenol Glucuronide => D-glucuronate + H+ + 2-Sulfamoylacetylphenol  (cytosol)
   Genes: 656437.3.1828_56.peg

157. SN38 glucuronide beta-glucuronidase (SN38G_GLCAASE)
   H2O + SN38 glucuronide => D-glucuronate + H+ + SN-38  (cytosol)
   Genes: 656437.3.1828_56.peg

158. Sulfinpyrazone Glucuronide beta-glucuronidase (SPZ_GLC_GLCAASE)
   H2O + Sulfinpyrazone Glucuronide => D-glucuronate + Sulfinpyrazone  (cytosol)
   Genes: 656437.3.1828_56.peg

159. Sulfinpyrazone Sulfone Glucuronide beta-glucuronidase (SPZ_SFN_GLC_GLCAASE)
   H2O + Sulfinpyrazone Sulfone Glucuronide => D-glucuronate + Sulfinpyrazone Sulfone  (cytosol)
   Genes: 656437.3.1828_56.peg

160. Sitagliptin M3 (Ether Glucuronide Conjugate Of A Hydroxylated Derivative) beta-glucuronidase (STG_M3_GLCAASE)
   H2O + Sitagliptin M3 (Ether Glucuronide Conjugate Of A Hydroxylated Derivative) => D-glucuronate + Sitagliptin  (cytosol)
   Genes: 656437.3.1828_56.peg

161. Sitagliptin M4 (N-Carbomyl Glucuronide Conjugate) beta-glucuronidase (STG_M4_GLCAASE)
   H2O + H+ + Sitagliptin M4 (N-Carbomyl Glucuronide Conjugate) => CO2 + D-glucuronate + Sitagliptin  (cytosol)
   Genes: 656437.3.1828_56.peg

162. S-4-Hydroxywarfarin Glucuronate beta-glucuronidase (S_4OH_WARF_GLC_GLCAASE)
   S-4-Hydroxywarfarin Glucuronate + H2O => S-4-Hydroxywarfarin + D-glucuronate + 2 H+  (cytosol)
   Genes: 656437.3.1828_56.peg

163. S-6-Hydroxywarfarin Glucuronate beta-glucuronidase (S_6OH_WARF_GLC_GLCAASE)
   S-6-Hydroxywarfarin Glucuronate + H2O => S-6-Hydroxywarfarin + D-glucuronate + 2 H+  (cytosol)
   Genes: 656437.3.1828_56.peg

164. N-(2-Methyl-3-Chlorophenyl)-Anthranilic Acid beta-glucuronidase (TAT_GLCAASE)
   H2O + N-(2-Methyl-3-Chlorophenyl)-Anthranilic Acid => D-glucuronate + H+ + Tolfenamic Acid  (cytosol)
   Genes: 656437.3.1828_56.peg

165. Troglitazone Glucuronide beta-glucuronidase (TGZ_GLC_GLCAASE)
   H2O + Troglitazone Glucuronide => D-glucuronate + Troglitazone  (cytosol)
   Genes: 656437.3.1828_56.peg

166. NAD(P) transhydrogenase, periplasmatic (THD2pp), EC 1.6.1.1
   2 H+ [periplasm] + NADH [cytosol] + NADP+ [cytosol] => 2 H+ [cytosol] + NAD+ [cytosol] + NADPH [cytosol]

167. N-(2-Hydroxymethyl-3-Chlorophenyl)-Anthranilic Acid beta-glucuronidase (TLF_A_M1_GLCAASE)
   H2O + N-(2-Hydroxymethyl-3-Chlorophenyl)-Anthranilic Acid => D-glucuronate + H+ + Tolfenamic Acid 2  (cytosol)
   Genes: 656437.3.1828_56.peg

168. N-(2-Hydroxymethyl-3-Chloro-4-Hydroxyphenyl)-Anthranilic Acid beta-glucuronidase (TLF_A_M2_GLCAASE)
   H2O + N-(2-Hydroxymethyl-3-Chloro-4-Hydroxyphenyl)-Anthranilic Acid => D-glucuronate + H+ + Tolfenamic Acid 2A  (cytosol)
   Genes: 656437.3.1828_56.peg

169. N-(2-Formyl-3-Chlorophenyl) Anthranilic Acid beta-glucuronidase (TLF_A_M3_GLCAASE)
   H2O + N-(2-Formyl-3-Chlorophenyl) Anthranilic Acid => D-glucuronate + H+ + Tolfenamic Acid 3  (cytosol)
   Genes: 656437.3.1828_56.peg

170. Tolfenamic Acid M4A beta-glucuronidase (TLF_A_M4A_GLCAASE)
   H2O + Tolfenamic Acid M4A => D-glucuronate + H+ + Tolfenamic Acid 1A  (cytosol)
   Genes: 656437.3.1828_56.peg

171. N-(2-Methyl-3- Chloro-4-Hydroxyphenyl)-Anthranilic Acid beta-glucuronidase (TLF_A_M4_GLCAASE)
   H2O + N-(2-Methyl-3- Chloro-4-Hydroxyphenyl)-Anthranilic Acid => D-glucuronate + H+ + Tolfenamic Acid 1A  (cytosol)
   Genes: 656437.3.1828_56.peg

172. Tolfenamic Acid M5A beta-glucuronidase (TLF_A_M5A_GLCAASE)
   H2O + Tolfenamic Acid M5A => D-glucuronate + Tolfenamic Acid 1B  (cytosol)
   Genes: 656437.3.1828_56.peg

173. Tolfenamic Acid M5B beta-glucuronidase (TLF_A_M5B_GLCAASE)
   H2O + Tolfenamic Acid M5B => D-glucuronate + N-(2-Methyl-3-Chloro-5-Hydroxyphenyl)-Anthranilic Acid  (cytosol)
   Genes: 656437.3.1828_56.peg

174. N-(2-Methyl-3-Chloro-5-Hydroxyphenyl)-Anthranilic Acid beta-glucuronidase (TLF_A_M5_GLCAASE)
   H2O + N-(2-Methyl-3-Chloro-5-Hydroxyphenyl)-Anthranilic Acid => D-glucuronate + H+ + Tolfenamic Acid 1B  (cytosol)
   Genes: 656437.3.1828_56.peg

175. N-(2-Carboxy-3-Chlorophenyl)-Anthranilic Acid beta-glucuronidase (TLF_A_M6_GLCAASE)
   H2O + N-(2-Carboxy-3-Chlorophenyl)-Anthranilic Acid => D-glucuronate + H+ + Tolfenamic Acid 4  (cytosol)
   Genes: 656437.3.1828_56.peg

176. N-(2-Methyl-3-Chloro-4-Metoxyphenyl)-Anthranilic Acid beta-glucuronidase (TLF_A_M9_GLCAASE)
   H2O + N-(2-Methyl-3-Chloro-4-Metoxyphenyl)-Anthranilic Acid => D-glucuronate + H+ + Tolfenamic Acid 1X  (cytosol)
   Genes: 656437.3.1828_56.peg

177. Telmisartan Glucuronide beta-glucuronidase (TLMS_GLC_GLCAASE)
   H2O + Telmisartan Glucuronide => D-glucuronate + H+ + Telmisartan  (cytosol)
   Genes: 656437.3.1828_56.peg

178. Tolcapone N-Acetyl Amino Glucuronide beta-glucuronidase (TOLCP_AC_GLC_GLCAASE)
   H2O + Tolcapone N-Acetyl Amino Glucuronide => D-glucuronate + Tolcapone N-Acetyl Amino Metabolite  (cytosol)
   Genes: 656437.3.1828_56.peg

179. Tolcapone Amine Glucuronide beta-glucuronidase (TOLCP_AM_GLC_GLCAASE)
   H2O + Tolcapone Amine Glucuronide => D-glucuronate + Tolcapone Amine Derivative  (cytosol)
   Genes: 656437.3.1828_56.peg

180. Tolcapone 3-Beta-D-Glucuronide beta-glucuronidase (TOLCP_GLC_GLCAASE)
   H2O + Tolcapone 3-Beta-D-Glucuronide => D-glucuronate + Tolcapone  (cytosol)
   Genes: 656437.3.1828_56.peg

181. Tempol 1-O-Glucuronide And 4-O-Glucoside beta-glucuronidase (TPNO_1GLC_4G_GLCAASE)
   H2O + Tempol 1-O-Glucuronide And 4-O-Glucoside => D-glucuronate + H+ + Tempol 4-O-Glucoside  (cytosol)
   Genes: 656437.3.1828_56.peg

182. Tempol 4-O-Glucuronide beta-glucuronidase (TPNO_4GLC_GLCAASE)
   H2O + Tempol 4-O-Glucuronide => D-glucuronate + H+ + Tempol Hydroxylamine  (cytosol)
   Genes: 656437.3.1828_56.peg

183. thiomethyl-sulphoxide-acetaminophen-glucuronide beta-glucuronidase (TSACMGLUC_GLCAASE)
   H2O + thiomethyl-sulphoxide-acetaminophen-glucuronide => D-glucuronate + thiomethyl-sulphoxide-conjugate-acetaminophen  (cytosol)
   Genes: 656437.3.1828_56.peg

184. Eltrombopag M3 (Glucuronide Conjugate) beta-glucuronidase (ELTR_M3_GLCAASE)
   2 S-Adenosyl-L-homocysteine + Eltrombopag M3 (Glucuronide Conjugate) + 4 H+ + 2 NADH => 2 S-Adenosyl-L-methionine + D-glucuronate + 2 NAD+ + Sb-611855 (Intermediate Of M3)  (cytosol)
   Genes: 656437.3.1828_56.peg

185. glucuronide-conjugate of 3-methoxy-acetaminophen beta-glucuronidase (GLC3MEACP_GLCAASE)
   S-Adenosyl-L-methionine + glucuronide-conjugate of 3-methoxy-acetaminophen + H2O => 3-methoxy-acetaminophen + S-Adenosyl-L-homocysteine + D-glucuronate + H+  (cytosol)
   Genes: 656437.3.1828_56.peg